One subsystem of LPL_AU3 (Devlin-Moyer/macaw), a genome-scale metabolic model of Lactiplantibacillus plantarum WCFS1: 24 reactions and 42 genes.

- D-Erythrose 4-phosphate + Phosphoenolpyruvate + H2O -> 2-Dehydro-3-deoxy-D-arabino-heptonate 7-phosphate + Phosphate in the cytosol. 3-deoxy-D-arabino-heptulosonate 7-phosphate synthetase (EC 2.5.1.54), encoded by lp_1085.
- 2-Dehydro-3-deoxy-D-arabino-heptonate 7-phosphate -> Phosphate + 3-Dehydroquinate in the cytosol. 3-dehydroquinate synthase (EC 4.2.3.4), encoded by lp_1086.
- Quinate + Nicotinamide adenine dinucleotide <-> Nicotinamide adenine dinucleotide - reduced + 3-Dehydroquinate + 2 H+ in the cytosol. Quinate dehydrogenase (EC 1.1.1.24, 1.1.1.282), encoded by lp_3494.
- 3-Dehydroquinate -> 3-Dehydroshikimate + H2O in the cytosol. 3-dehydroquinate dehydratase, irreversible (EC 4.2.1.10), encoded by (lp_0792) or (lp_3493).
- 3-Dehydroshikimate + H+ + Nicotinamide adenine dinucleotide phosphate - reduced <-> Shikimate + Nicotinamide adenine dinucleotide phosphate in the cytosol. Shikimate dehydrogenase (EC 1.1.1.25, 1.1.1.282), encoded by (lp_3498) or (lp_3499) or (lp_3494) or (lp_1084).
- ATP C10H12N5O13P3 + Shikimate -> ADP C10H12N5O10P2 + Shikimate 5-phosphate + H+ in the cytosol. Shikimate kinase (EC 2.7.1.71), encoded by (lp_1086) or (lp_2033).
- Shikimate 5-phosphate + Phosphoenolpyruvate <-> 5-O-(1-Carboxyvinyl)-3-phosphoshikimate + Phosphate in the cytosol. 3-phosphoshikimate 1-carboxyvinyltransferase (EC 2.5.1.19), encoded by lp_2035.
- 5-O-(1-Carboxyvinyl)-3-phosphoshikimate -> Chorismate + Phosphate in the cytosol. Chorismate synthase (EC 4.2.3.5), encoded by lp_2037.
- Chorismate + Ammonium -> H+ + H2O + Anthranilate + Pyruvate in the cytosol. Anthranilate synthase 2 (EC 4.1.3.27), encoded by lp_1652 and lp_1653.
- Anthranilate + 5-Phospho-alpha-D-ribose 1-diphosphate -> N-(5-Phospho-D-ribosyl)anthranilate + Diphosphate in the cytosol. Anthranilate phosphoribosyltransferase (EC 2.4.2.18), encoded by (lp_1652) or (lp_1654).
- N-(5-Phospho-D-ribosyl)anthranilate -> 1-(2-Carboxyphenylamino)-1-deoxy-D-ribulose 5-phosphate in the cytosol. Phosphoribosylanthranilate isomerase (irreversible) (EC 5.3.1.24), encoded by (lp_1655) or (lp_2556) or (lp_1656).
- 1-(2-Carboxyphenylamino)-1-deoxy-D-ribulose 5-phosphate + H+ -> H2O + C'-(3-Indolyl)-glycerol 3-phosphate + CO2 in the cytosol. Indole-3-glycerol-phosphate synthase (EC 4.1.1.48), encoded by lp_1655.
- C'-(3-Indolyl)-glycerol 3-phosphate -> Glyceraldehyde 3-phosphate + Indole in the cytosol. Tryptophan synthase (indoleglycerol phosphate) (EC 4.1.2.8, 4.2.1.20), encoded by lp_1658 and lp_1657.
- L-Serine + Indole -> H2O + L-Tryptophan in the cytosol. Tryptophan synthase (indole) (EC 4.2.1.122, 4.2.1.20), encoded by lp_1658 and lp_1657.
- C'-(3-Indolyl)-glycerol 3-phosphate + L-Serine -> Glyceraldehyde 3-phosphate + H2O + L-Tryptophan in the cytosol. Tryptophan synthase (indoleglycerol phosphate) (EC 4.2.1.20), encoded by lp_1658 and lp_1657.
- L-Glutamine + Chorismate -> L-Glutamate + H+ + Pyruvate + Anthranilate in the cytosol. Anthranilate synthase (EC 4.1.3.27), encoded by (lp_1654 and lp_1652) or (lp_1652) or (lp_0117) or (lp_1652 and lp_1653) or (lp_1654).
- 2-Oxoglutarate + L-Aspartate <-> L-Glutamate + Oxaloacetate in the cytosol. Aspartate transaminase (EC 2.6.1.1), encoded by (lp_0710) or (lp_1280) or (lp_0874) or (lp_2684) or (lp_1739) or (lp_0339) or (lp_2057).
- 2-Oxoglutarate + L-Cysteate <-> L-Glutamate + 3-Sulfopyruvate in the cytosol. L-Cysteate:2-oxoglutarate aminotransferase (EC 2.6.1.1), encoded by lp_1739.
- 2-Oxoglutarate + L-Phenylalanine <-> Phenylpyruvate + L-Glutamate in the cytosol. Phenylalanine transaminase (EC 2.6.1.1, 2.6.1.5, 2.6.1.57), encoded by (lp_1280) or (lp_1739) or (lp_2551) or (lp_2684) or (lp_0874) or (lp_0339) or (lp_2057) or (lp_2557) or (lp_2390).
- 4-Methylthio-2-oxobutanoate + L-Glutamate <-> H+ + L-Methionine + 2-Oxoglutarate in the cytosol. Methionine transaminase (EC 2.6.1.5, 2.6.1.57), encoded by lp_1280.
- 2-Oxoglutarate + H+ + 3-Sulfino-L-alanine -> L-Glutamate + 3-Sulfinopyruvate in the cytosol. 3-sulfino-alanine transaminase (irreversible) (EC 2.6.1.1), encoded by lp_1739.
- L-Glutamate + 3-(Imidazol-4-yl)-2-oxopropyl phosphate -> 2-Oxoglutarate + L-Histidinol phosphate in the cytosol. Histidinol-phosphate transaminase (EC 2.6.1.9), encoded by lp_2551.
- Chorismate -> Prephenate in the cytosol. Chorismate mutase (EC 5.4.99.5), encoded by lp_1085.
- L-Aspartate + H2O + O2 -> Ammonium + Oxaloacetate + Hydrogen peroxide in the cytosol. L-aspartate oxidase (EC 1.4.3.16, 1.4.3.2), encoded by (lp_0952) or (lp_0055) or (lp_3125) or (lp_1113) or (lp_2733) or (lp_2732) or (lp_3244) or (lp_0244) or (lp_3491) or (lp_0127) or (lp_1425) or (lp_1424).

Genes: lp_1085, lp_1739, lp_1086, lp_2033, lp_1658, lp_1657, lp_1655, lp_0710, lp_1280, lp_0874, lp_2684, lp_0339, lp_2057, lp_2556, lp_1656, lp_2551, lp_2557, lp_2390, lp_1652, lp_1653, lp_1654, lp_0117, lp_3494, lp_0792, lp_3493, lp_2035, lp_3498, lp_3499, lp_1084, lp_0952, lp_0055, lp_3125, lp_1113, lp_2733, lp_2732, lp_3244, lp_0244, lp_3491, lp_0127, lp_1425, lp_1424, lp_2037

Subsystem: map00400